iCZ870_MM (zhangxinyuya/ecCZ870): Phenylalanine, tyrosine and tryptophan biosynthesis
Organism: an organism or community that the file does not name
19 reactions and 21 genes.
The model file names no subsystems; reactions are grouped by the subsystem or pathway that their identifiers have in BiGG, VMH, KEGG or MetaCyc, so a group may be only a fragment of its pathway.

1. Phosphoenolpyruvate:D-erythrose-4-phosphate C-(1-carboxyvinyl)transferase (phosphate hydrolysing, 2-carboxy-2-oxoethyl-forming) (rxn01332_c), EC 2.5.1.54
   H2O + Phosphoenolpyruvate + D-Erythrose4-phosphate -> Phosphate + DAHP  (cytosol)
   Genes: CEY17_RS10690 or CEY17_RS05570

2. 2-Dehydro-3-deoxy-D-arabino-heptonate 7-phosphate phosphate-lyase (cyclyzing) (rxn02212_c), EC 4.2.3.4
   DAHP -> Phosphate + 5-Dehydroquinate  (cytosol)
   Genes: aroB [CEY17_RS08665]

3. 3-Dehydroquinate hydro-lyase_c0,4.2.1.10 (rxn02213_c)
   5-Dehydroquinate -> H2O + 3-Dehydroshikimate  (cytosol)
   Genes: aroQ [CEY17_RS02395]

4. 3-dehydroshikimate hydro-lyase,4.2.1.118 (rxn01188_c)
   3-Dehydroshikimate -> H2O + Protocatechuate  (cytosol)
   Genes: qsuB [CEY17_RS02390]

5. Shikimate:NADP+ 3-oxidoreductase_c,refer https://doi.org/10.1111/mmi.12560 (rxn01740r_c), EC 1.1.1.25
   NADPH + H+ + 3-Dehydroshikimate -> NADP + Shikimate  (cytosol)
   Genes: CEY17_RS08705

6. ATP:shikimate 3-phosphotransferase (rxn01739_c), EC 2.7.1.71
   ATP + Shikimate -> ADP + H+ + 3-phosphoshikimate  (cytosol)
   Genes: CEY17_RS08670

7. Phosphoenolpyruvate:3-phosphoshikimate 5-O-(1-carboxyvinyl)-transferase (rxn02476_c), EC 2.5.1.19
   Phosphoenolpyruvate + 3-phosphoshikimate -> Phosphate + 5-O--1-Carboxyvinyl-3-phosphoshikimate  (cytosol)
   Genes: aroA [CEY17_RS04105]

8. 5-O-(1-Carboxyvinyl)-3-phosphoshikimate phosphate-lyase (chorismate-forming) (rxn01255_c), EC 4.2.3.5
   5-O--1-Carboxyvinyl-3-phosphoshikimate -> Phosphate + Chorismate  (cytosol)
   Genes: aroC [CEY17_RS08675]

9. Chorismate pyruvate-lyase (amino-accepting) (rxn00727_c), EC 4.1.3.27
   L-Glutamine + Chorismate -> Pyruvate + L-Glutamate + H+ + Anthranilate  (cytosol)
   Genes: CEY17_RS15755 and CEY17_RS15760

10. N-(5-Phospho-D-ribosyl)anthranilate:pyrophosphate phosphoribosyl-transferase (rxn00791_c), EC 2.4.2.18
   Anthranilate + PRPP -> PPi + H+ + N-5-phosphoribosyl-anthranilate  (cytosol)
   Genes: trpD [CEY17_RS15765]

11. N-(5-Phospho-beta-D-ribosyl)anthranilate ketol-isomerase (rxn02508_c), EC 5.3.1.24
   N-5-phosphoribosyl-anthranilate <-> 1-(2-carboxyphenylamino)-1-deoxyribulose 5-phosphate  (cytosol)

12. 1-(2-Carboxyphenylamino)-1-deoxy-D-ribulose-5-phosphate carboxy-lyase(cyclizing) (rxn02507_c), EC 4.1.1.48
   H+ + 1-(2-carboxyphenylamino)-1-deoxyribulose 5-phosphate -> H2O + CO2 + Indoleglycerol phosphate  (cytosol)
   Genes: trpCF [CEY17_RS15770] or CEY17_RS10255

13. (1S,2R)-1-C-(indol-3-yl)glycerol 3-phosphate D-glyceraldehyde-3-phosphate-lyase (rxn01682_c), EC 4.1.2.8
   Indoleglycerol phosphate <-> Glyceraldehyde3-phosphate + indol  (cytosol)
   Genes: trpB [CEY17_RS15775]

14. L-serine hydro-lyase (adding indole; L-tryptophan-forming) (rxn00474_c), EC 4.2.1.122
   L-Serine + indol -> H2O + L-Tryptophan  (cytosol)
   Genes: trpA [CEY17_RS15780]

15. Chorismate pyruvatemutase (rxn01256_c), EC 5.4.99.5
   Chorismate -> Prephenate  (cytosol)
   Genes: CEY17_RS04645

16. prephenate hydro-lyase (decarboxylating; phenylpyruvate-forming) (rxn01000_c), EC 4.2.1.51
   H+ + Prephenate -> H2O + CO2 + Phenylpyruvate  (cytosol)
   Genes: pheA [CEY17_RS14775]

17. Prephenate:NAD+ oxidoreductase(decarboxylating) (rxn01268_c), EC 1.3.1.12
   NAD + Prephenate -> NADH + CO2 + p-hydroxyphenylpyruvate  (cytosol)
   Genes: CEY17_RS01335

18. Shikimate:NADP+ 3-oxidoreductase (rxn01740_c), EC 1.1.1.25
   NADP + Shikimate -> NADPH + H+ + 3-Dehydroshikimate  (cytosol)
   Genes: CEY17_RS02400 and CEY17_RS06195

19. L-quinate:NAD+ 3-oxidoreductase (rxn01363_c), EC 1.1.1.24
   NAD + Quinate -> NADH + H+ + 5-Dehydroquinate  (cytosol)
   Genes: CEY17_RS02400